AGORA2 Enterococcus faecium E1321: Pentose and glucuronate interconversions
Organism: Enterococcus faecium E1321
11 reactions and 13 genes.

1. L-arabinitol:NADP oxidoreductase, EC 1.1.1.21
   L-arabinitol + NADP+ ⇌ L-arabinose + H+ + NADPH  (cytosol)
   Genes: OM1_RS06385

2. L-arabinose isomerase, EC 5.3.1.4
   L-arabinose ⇌ L-Ribulose  (cytosol)
   Genes: OM1_RS14640

3. glucuronate isomerase (D-glucuronate), EC 5.3.1.12
   D-glucuronate ⇌ D-Fructuronate  (cytosol)
   Genes: OM1_RS18705

4. Mannonate oxidoreductase, EC 1.1.1.57
   D-Mannonate + NAD+ ⇌ D-Fructuronate + H+ + NADH  (cytosol)
   Genes: OM1_RS08180

5. glucuronate isomerase (D-galacturonate), EC 5.3.1.12
   D-Galacturonate ⇌ D-Tagaturonate  (cytosol)
   Genes: OM1_RS18705

6. tagaturonate reductase, EC 1.1.1.58
   D-Altronate + NAD+ ⇌ H+ + NADH + D-Tagaturonate  (cytosol)
   Genes: OM1_RS18715

7. D-mannonate hydrolyase, EC 4.2.1.8
   D-Mannonate → 2-Dehydro-3-deoxy-D-gluconate + H2O  (cytosol)
   Genes: OM1_RS08175 or OM1_RS08445

8. 2-dehydro-3-deoxygluconokinase, EC 2.7.1.178, 2.7.1.45
   2-Dehydro-3-deoxy-D-gluconate + ATP → 2-Dehydro-3-deoxy-D-gluconate 6-phosphate + ADP + H+  (cytosol)
   Genes: OM1_RS10730 or OM1_RS12910

9. L-ribulose-5-phosphate 3-epimerase, EC 5.1.3.22, 5.-.-.-
   L-Ribulose 5-phosphate ⇌ L-Xylulose 5-phosphate  (cytosol)
   Genes: 1138930.3.2017_38.peg

10. L-ribulose-phosphate 4-epimerase, EC 5.1.3.4
   L-Ribulose 5-phosphate ⇌ D-xylulose 5-phosphate(2-)  (cytosol)
   Genes: OM1_RS14645 or OM1_RS06150

11. Rhamnulokinase, EC 2.7.1.5
   ATP + L-xylulose ⇌ ADP + H+ + L-Xylulose 1-phosphate  (cytosol)
   Genes: OM1_RS12945